One subsystem of BiGGr 562_28149, a genome-scale metabolic model of Escherichia coli (genome 562.28149): 268 reactions and 9 genes (part 1 of 2).
The model file names no subsystems; reactions are grouped by the subsystem or pathway that their identifiers have in BiGG, VMH, KEGG or MetaCyc, so a group may be only a fragment of its pathway.

1. meso-2,6-Diaminoheptanedioate transport via diffusion (extracellular to periplasm)
   meso-2,6-diaminopimelic acid dizwitterion [extracellular space] ⇌ meso-2,6-diaminopimelic acid dizwitterion [periplasm]
   Genes: NDOHLCFO_02404 or NDOHLCFO_03146 or NDOHLCFO_04003 or NDOHLCFO_04534

2. 3-hydroxycinnamic acid transport via diffusion (extracellular to periplasm)
   trans-3-coumarate [extracellular space] ⇌ trans-3-coumarate [periplasm]
   Genes: NDOHLCFO_02404 or NDOHLCFO_03146 or NDOHLCFO_04003 or NDOHLCFO_04534

3. 3-(3-hydroxyphenyl)propionate transport via diffusion (extracellular to periplasm)
   3-(3-hydroxyphenyl)propanoate [extracellular space] ⇌ 3-(3-hydroxyphenyl)propanoate [periplasm]
   Genes: NDOHLCFO_03146 or NDOHLCFO_04003 or NDOHLCFO_04534 or NDOHLCFO_02404

4. Acetate transport via diffusion (extracellular to periplasm)
   acetate [extracellular space] ⇌ acetate [periplasm]
   Genes: NDOHLCFO_02404 or NDOHLCFO_03146 or NDOHLCFO_04003 or NDOHLCFO_04534

5. acetaldehyde transport via diffusion (extracellular to periplasm)
   acetaldehyde [extracellular space] ⇌ acetaldehyde [periplasm]
   Genes: NDOHLCFO_02404 or NDOHLCFO_03146 or NDOHLCFO_04003 or NDOHLCFO_04534

6. N-acetyl-D-mannosamine transport via diffusion (extracellular to periplasm)
   N-acetyl-D-mannosamine [extracellular space] ⇌ N-acetyl-D-mannosamine [periplasm]
   Genes: NDOHLCFO_04534 or NDOHLCFO_02404 or NDOHLCFO_03146 or NDOHLCFO_04003

7. L-glutamate transport via diffusion (extracellular to periplasm)
   L-glutamate(1-) [extracellular space] ⇌ L-glutamate(1-) [periplasm]
   Genes: NDOHLCFO_02404 or NDOHLCFO_03146 or NDOHLCFO_04003 or NDOHLCFO_04534

8. Glycine transport via diffusion (extracellular to periplasm)
   glycine [extracellular space] ⇌ glycine [periplasm]
   Genes: NDOHLCFO_02404 or NDOHLCFO_03146 or NDOHLCFO_04003 or NDOHLCFO_04534

9. Glyceraldehyde transport via diffusion (extracellular to periplasm)
   D-glyceraldehyde [extracellular space] ⇌ D-glyceraldehyde [periplasm]
   Genes: NDOHLCFO_02404 or NDOHLCFO_03146 or NDOHLCFO_04003 or NDOHLCFO_04534

10. Glycine betaine transport via diffusion (extracellular to periplasm)
   glycine betaine [extracellular space] ⇌ glycine betaine [periplasm]
   Genes: NDOHLCFO_02404 or NDOHLCFO_03146 or NDOHLCFO_04003 or NDOHLCFO_04534

11. glycerol transport via diffusion (extracellular to periplasm)
   glycerol [extracellular space] ⇌ glycerol [periplasm]
   Genes: NDOHLCFO_02404 or NDOHLCFO_03146 or NDOHLCFO_04003 or NDOHLCFO_04534

12. Glycerol-3-phosphate transport via diffusion (extracellular to periplasm)
   sn-glycerol 3-phosphate(2-) [extracellular space] ⇌ sn-glycerol 3-phosphate(2-) [periplasm]
   Genes: NDOHLCFO_02404 or NDOHLCFO_03146 or NDOHLCFO_04003 or NDOHLCFO_04534

13. glycolate transport via diffusion (extracellular to periplasm)
   glycolate [extracellular space] ⇌ glycolate [periplasm]
   Genes: NDOHLCFO_02404 or NDOHLCFO_03146 or NDOHLCFO_04003 or NDOHLCFO_04534

14. GTP transport via diffusion (extracellular to periplasm)
   GTP(4-) [extracellular space] ⇌ GTP(4-) [periplasm]
   Genes: NDOHLCFO_04003 or NDOHLCFO_04534 or NDOHLCFO_02404 or NDOHLCFO_03146

15. proton transport via diffusion (extracellular to periplasm)
   hydron [extracellular space] ⇌ hydron [periplasm]
   Genes: NDOHLCFO_02404 or NDOHLCFO_03146 or NDOHLCFO_04003 or NDOHLCFO_04534

16. hydrogen transport via diffusion (extracellular to periplasm)
   dihydrogen [extracellular space] ⇌ dihydrogen [periplasm]
   Genes: NDOHLCFO_02404 or NDOHLCFO_03146 or NDOHLCFO_04003 or NDOHLCFO_04534

17. H2O transport via diffusion (extracellular to periplasm)
   H2O [extracellular space] ⇌ H2O [periplasm]
   Genes: NDOHLCFO_01534 or NDOHLCFO_04031 or NDOHLCFO_03174 or NDOHLCFO_04534 or NDOHLCFO_02404 or NDOHLCFO_04003 or NDOHLCFO_03146

18. 1,5-Diaminopentane transport via diffusion (extracellular to periplasm)
   cadaverine(2+) [extracellular space] ⇌ cadaverine(2+) [periplasm]
   Genes: NDOHLCFO_02404 or NDOHLCFO_03146 or NDOHLCFO_04003 or NDOHLCFO_04534

19. (S)-Propane-1,2-diol transport via diffusion (extracellular to periplasm)
   (S)-propane-1,2-diol [extracellular space] ⇌ (S)-propane-1,2-diol [periplasm]
   Genes: NDOHLCFO_02404 or NDOHLCFO_03146 or NDOHLCFO_04003 or NDOHLCFO_04534

20. 2-dehydro-3-deoxy-D-gluconate transport via diffusion (extracellular to periplasm)
   2-dehydro-3-deoxy-D-gluconate [extracellular space] ⇌ 2-dehydro-3-deoxy-D-gluconate [periplasm]
   Genes: NDOHLCFO_02404 or NDOHLCFO_03146 or NDOHLCFO_04003 or NDOHLCFO_04534

21. D-galacturonate transport via diffusion (extracellular to periplasm)
   aldehydo-D-galacturonate [extracellular space] ⇌ aldehydo-D-galacturonate [periplasm]
   Genes: NDOHLCFO_02404 or NDOHLCFO_03146 or NDOHLCFO_04003 or NDOHLCFO_04534

22. D-galactose transport via diffusion (extracellular to periplasm)
   alpha-D-galactose [extracellular space] ⇌ alpha-D-galactose [periplasm]
   Genes: NDOHLCFO_02404 or NDOHLCFO_03146 or NDOHLCFO_04003 or NDOHLCFO_04534

23. D-galactarte transport via diffusion (extracellular to periplasm)
   galactarate(2-) [extracellular space] ⇌ galactarate(2-) [periplasm]
   Genes: NDOHLCFO_02404 or NDOHLCFO_03146 or NDOHLCFO_04003 or NDOHLCFO_04534

24. D-galactonate transport via diffusion (extracellular to periplasm)
   D-galactonate [extracellular space] ⇌ D-galactonate [periplasm]
   Genes: NDOHLCFO_02404 or NDOHLCFO_03146 or NDOHLCFO_04003 or NDOHLCFO_04534

25. Galactitol transport via diffusion (extracellular to periplasm)
   galactitol [extracellular space] ⇌ galactitol [periplasm]
   Genes: NDOHLCFO_02404 or NDOHLCFO_03146 or NDOHLCFO_04003 or NDOHLCFO_04534

26. D-glucosamine transport via diffusion (extracellular to periplasm)
   2-ammonio-2-deoxy-D-glucopyranose [extracellular space] ⇌ 2-ammonio-2-deoxy-D-glucopyranose [periplasm]
   Genes: NDOHLCFO_02404 or NDOHLCFO_03146 or NDOHLCFO_04003 or NDOHLCFO_04534

27. gamma-butyrobetaine transport via diffusion (extracellular to periplasm)
   4-(trimethylammonio)butanoate [extracellular space] ⇌ 4-(trimethylammonio)butanoate [periplasm]
   Genes: NDOHLCFO_02404 or NDOHLCFO_03146 or NDOHLCFO_04003 or NDOHLCFO_04534

28. Indole transport via diffusion (extracellular to periplasm)
   3H-indole [extracellular space] ⇌ 3H-indole [periplasm]
   Genes: NDOHLCFO_02404 or NDOHLCFO_03146 or NDOHLCFO_04003 or NDOHLCFO_04534

29. L-lactate transport via diffusion (extracellular to periplasm)
   (S)-lactate [extracellular space] ⇌ (S)-lactate [periplasm]
   Genes: NDOHLCFO_03146 or NDOHLCFO_04003 or NDOHLCFO_04534 or NDOHLCFO_02404

30. L-histidine transport via diffusion (extracellular to periplasm)
   L-histidine zwitterion [extracellular space] ⇌ L-histidine zwitterion [periplasm]
   Genes: NDOHLCFO_02404 or NDOHLCFO_03146 or NDOHLCFO_04003 or NDOHLCFO_04534

31. Hexanoate transport via diffusion (extracellular to periplasm)
   hexanoate [extracellular space] ⇌ hexanoate [periplasm]
   Genes: NDOHLCFO_02404 or NDOHLCFO_03146 or NDOHLCFO_04003 or NDOHLCFO_04534

32. Hypoxanthine transport via diffusion (extracellular to periplasm)
   hypoxanthine [extracellular space] ⇌ hypoxanthine [periplasm]
   Genes: NDOHLCFO_04534 or NDOHLCFO_02404 or NDOHLCFO_03146 or NDOHLCFO_04003

33. L-idonate transport via diffusion (extracellular to periplasm)
   L-idonate [extracellular space] ⇌ L-idonate [periplasm]
   Genes: NDOHLCFO_02404 or NDOHLCFO_03146 or NDOHLCFO_04003 or NDOHLCFO_04534

34. L-isoleucine transport via diffusion (extracellular to periplasm)
   L-isoleucine zwitterion [extracellular space] ⇌ L-isoleucine zwitterion [periplasm]
   Genes: NDOHLCFO_02404 or NDOHLCFO_03146 or NDOHLCFO_04003 or NDOHLCFO_04534

35. inositol transport via diffusion (extracellular to periplasm)
   myo-inositol [extracellular space] ⇌ myo-inositol [periplasm]
   Genes: NDOHLCFO_02404 or NDOHLCFO_03146 or NDOHLCFO_04003 or NDOHLCFO_04534

36. potassium transport via diffusion (extracellular to periplasm)
   potassium(1+) [extracellular space] ⇌ potassium(1+) [periplasm]
   Genes: NDOHLCFO_02404 or NDOHLCFO_03146 or NDOHLCFO_04003 or NDOHLCFO_04534

37. D-glucarate transport via diffusion (extracellular to periplasm)
   D-glucarate(2-) [extracellular space] ⇌ D-glucarate(2-) [periplasm]
   Genes: NDOHLCFO_02404 or NDOHLCFO_03146 or NDOHLCFO_04003 or NDOHLCFO_04534

38. D-gluconate transport via diffusion (extracellular to periplasm)
   D-gluconate [extracellular space] ⇌ D-gluconate [periplasm]
   Genes: NDOHLCFO_02404 or NDOHLCFO_03146 or NDOHLCFO_04003 or NDOHLCFO_04534

39. D-glucuronat transport via diffusion (extracellular to periplasm)
   D-glucopyranuronate [extracellular space] ⇌ D-glucopyranuronate [periplasm]
   Genes: NDOHLCFO_02404 or NDOHLCFO_03146 or NDOHLCFO_04003 or NDOHLCFO_04534

40. L-glutamine transport via diffusion (extracellular to periplasm)
   L-glutamine [extracellular space] ⇌ L-glutamine [periplasm]
   Genes: NDOHLCFO_03146 or NDOHLCFO_04003 or NDOHLCFO_04534 or NDOHLCFO_02404

41. oxygen transport via diffusion (extracellular to periplasm)
   dioxygen [extracellular space] ⇌ dioxygen [periplasm]
   Genes: NDOHLCFO_02404 or NDOHLCFO_03146 or NDOHLCFO_04003 or NDOHLCFO_04534

42. Octanoate transport via diffusion (extracellular to periplasm)
   octanoate [extracellular space] ⇌ octanoate [periplasm]
   Genes: NDOHLCFO_02404 or NDOHLCFO_03146 or NDOHLCFO_04003 or NDOHLCFO_04534

43. D-lactate transport via diffusion (extracellular to periplasm)
   (R)-lactate [extracellular space] ⇌ (R)-lactate [periplasm]
   Genes: NDOHLCFO_02404 or NDOHLCFO_03146 or NDOHLCFO_04003 or NDOHLCFO_04534

44. ornithine transport via diffusion (extracellular to periplasm)
   L-ornithinium(1+) [extracellular space] ⇌ L-ornithinium(1+) [periplasm]
   Genes: NDOHLCFO_02404 or NDOHLCFO_03146 or NDOHLCFO_04003 or NDOHLCFO_04534

45. fructoselysine transporter via diffusion (extracellular)
   fructosyllysine(1+) [extracellular space] ⇌ fructosyllysine(1+) [periplasm]
   Genes: NDOHLCFO_02404 or NDOHLCFO_03146 or NDOHLCFO_04003 or NDOHLCFO_04534

46. glucose transport via diffusion (extracellular to periplasm)
   D-glucopyranose [extracellular space] → D-glucopyranose [periplasm]
   Genes: NDOHLCFO_01701

47. L-aspartate transport via diffusion (extracellular to periplasm)
   L-aspartate(1-) [extracellular space] ⇌ L-aspartate(1-) [periplasm]
   Genes: NDOHLCFO_02404 or NDOHLCFO_03146 or NDOHLCFO_04003 or NDOHLCFO_04534

48. L-phenylalanine transport via diffusion (extracellular to periplasm)
   L-phenylalanine zwitterion [extracellular space] ⇌ L-phenylalanine zwitterion [periplasm]
   Genes: NDOHLCFO_02404 or NDOHLCFO_03146 or NDOHLCFO_04003 or NDOHLCFO_04534

49. phosphate transport via diffusion (extracellular to periplasm)
   phosphate [extracellular space] ⇌ phosphate [periplasm]
   Genes: NDOHLCFO_02404 or NDOHLCFO_03146 or NDOHLCFO_04003 or NDOHLCFO_04534

50. L-rhamnose transport via diffusion (extracellular to periplasm)
   L-rhamnopyranose [extracellular space] ⇌ L-rhamnopyranose [periplasm]
   Genes: NDOHLCFO_02404 or NDOHLCFO_04534 or NDOHLCFO_03146 or NDOHLCFO_04003

51. Lactose transport via diffusion (extracellular to periplasm)
   lactose [extracellular space] ⇌ lactose [periplasm]
   Genes: NDOHLCFO_02404 or NDOHLCFO_03146 or NDOHLCFO_04003 or NDOHLCFO_04534

52. L-leucine transport via diffusion (extracellular to periplasm)
   L-leucine zwitterion [extracellular space] ⇌ L-leucine zwitterion [periplasm]
   Genes: NDOHLCFO_02404 or NDOHLCFO_03146 or NDOHLCFO_04003 or NDOHLCFO_04534

53. L-lysine transport via diffusion (extracellular to periplasm)
   L-lysinium(1+) [extracellular space] ⇌ L-lysinium(1+) [periplasm]
   Genes: NDOHLCFO_02404 or NDOHLCFO_03146 or NDOHLCFO_04003 or NDOHLCFO_04534

54. L-Lyxose transport via diffusion (extracellular to periplasm)
   L-lyxopyranose [extracellular space] ⇌ L-lyxopyranose [periplasm]
   Genes: NDOHLCFO_02404 or NDOHLCFO_03146 or NDOHLCFO_04003 or NDOHLCFO_04534

55. D-mannose transport via diffusion (extracellular to periplasm)
   D-mannopyranose [extracellular space] ⇌ D-mannopyranose [periplasm]
   Genes: NDOHLCFO_02404 or NDOHLCFO_03146 or NDOHLCFO_04003 or NDOHLCFO_04534

56. Mannose 6-phosphate transport via diffusion (extracellular to periplasm)
   alpha-D-mannose 6-phosphate(2-) [extracellular space] ⇌ alpha-D-mannose 6-phosphate(2-) [periplasm]
   Genes: NDOHLCFO_04534 or NDOHLCFO_02404 or NDOHLCFO_03146 or NDOHLCFO_04003

57. melibiose transport via diffusion (extracellular to periplasm)
   melibiose [extracellular space] ⇌ melibiose [periplasm]
   Genes: NDOHLCFO_02404 or NDOHLCFO_03146 or NDOHLCFO_04003 or NDOHLCFO_04534

58. Dimethyl sulfoxide transport via diffusion (extracellular to periplasm)
   dimethyl sulfoxide [extracellular space] ⇌ dimethyl sulfoxide [periplasm]
   Genes: NDOHLCFO_02404 or NDOHLCFO_03146 or NDOHLCFO_04003 or NDOHLCFO_04534

59. D-fructose transport via diffusion (extracellular to periplasm)
   beta-D-fructofuranose [extracellular space] ⇌ beta-D-fructofuranose [periplasm]
   Genes: NDOHLCFO_02404 or NDOHLCFO_03146 or NDOHLCFO_04003 or NDOHLCFO_04534

60. L-fucose transport via diffusion (extracellular to periplasm)
   alpha-L-fucose [extracellular space] ⇌ alpha-L-fucose [periplasm]
   Genes: NDOHLCFO_02404 or NDOHLCFO_03146 or NDOHLCFO_04003 or NDOHLCFO_04534

61. Fumarate transport via diffusion (extracellular to periplasm)
   fumarate(2-) [extracellular space] ⇌ fumarate(2-) [periplasm]
   Genes: NDOHLCFO_02404 or NDOHLCFO_03146 or NDOHLCFO_04003 or NDOHLCFO_04534

62. iron (II) transport via diffusion (extracellular to periplasm)
   iron(2+) [extracellular space] ⇌ iron(2+) [periplasm]
   Genes: NDOHLCFO_04003 or NDOHLCFO_04534 or NDOHLCFO_02404 or NDOHLCFO_03146

63. NMN transport via diffusion (extracellular to periplasm)
   NMN(-) [extracellular space] ⇌ NMN(-) [periplasm]
   Genes: NDOHLCFO_02404 or NDOHLCFO_03146 or NDOHLCFO_04003 or NDOHLCFO_04534

64. nitrite transport via diffusion (extracellular to periplasm)
   nitrite [extracellular space] ⇌ nitrite [periplasm]
   Genes: NDOHLCFO_02404 or NDOHLCFO_03146 or NDOHLCFO_04003 or NDOHLCFO_04534

65. 23cAMP transport via diffusion (extracellular to periplasm)
   2',3'-cyclic AMP(1-) [extracellular space] ⇌ 2',3'-cyclic AMP(1-) [periplasm]
   Genes: NDOHLCFO_02404 or NDOHLCFO_03146 or NDOHLCFO_04003 or NDOHLCFO_04534

66. 23cCMP transport via diffusion (extracellular to periplasm)
   2',3'-cyclic CMP(1-) [extracellular space] ⇌ 2',3'-cyclic CMP(1-) [periplasm]
   Genes: NDOHLCFO_02404 or NDOHLCFO_03146 or NDOHLCFO_04003 or NDOHLCFO_04534

67. 23cUMP transport via diffusion (extracellular to periplasm)
   2',3'-cyclic UMP(1-) [extracellular space] ⇌ 2',3'-cyclic UMP(1-) [periplasm]
   Genes: NDOHLCFO_02404 or NDOHLCFO_03146 or NDOHLCFO_04003 or NDOHLCFO_04534

68. 23cGMP transport via diffusion (extracellular to periplasm)
   2',3'-cyclic GMP(1-) [extracellular space] ⇌ 2',3'-cyclic GMP(1-) [periplasm]
   Genes: NDOHLCFO_02404 or NDOHLCFO_03146 or NDOHLCFO_04003 or NDOHLCFO_04534

69. 3AMP transport via diffusion (extracellular to periplasm)
   3'-AMP(2-) [extracellular space] ⇌ 3'-AMP(2-) [periplasm]
   Genes: NDOHLCFO_02404 or NDOHLCFO_03146 or NDOHLCFO_04003 or NDOHLCFO_04534

70. 3CMP transport via diffusion (extracellular to periplasm)
   3'-CMP(2-) [extracellular space] ⇌ 3'-CMP(2-) [periplasm]
   Genes: NDOHLCFO_02404 or NDOHLCFO_03146 or NDOHLCFO_04003 or NDOHLCFO_04534

71. GDP transport via diffusion (extracellular to periplasm)
   GDP(3-) [extracellular space] ⇌ GDP(3-) [periplasm]
   Genes: NDOHLCFO_03146 or NDOHLCFO_04003 or NDOHLCFO_04534 or NDOHLCFO_02404

72. Trimethylamine transport via diffusion (extracellular to periplasm)
   trimethylammonium [extracellular space] ⇌ trimethylammonium [periplasm]
   Genes: NDOHLCFO_02404 or NDOHLCFO_03146 or NDOHLCFO_04003 or NDOHLCFO_04534

73. Trimethylamine N-oxide transport via diffusion (extracellular to periplasm)
   trimethylamine N-oxide [extracellular space] ⇌ trimethylamine N-oxide [periplasm]
   Genes: NDOHLCFO_02404 or NDOHLCFO_03146 or NDOHLCFO_04003 or NDOHLCFO_04534

74. trehalose transport via diffusion (extracellular to periplasm)
   alpha,alpha-trehalose [extracellular space] ⇌ alpha,alpha-trehalose [periplasm]
   Genes: NDOHLCFO_02404 or NDOHLCFO_03146 or NDOHLCFO_04003 or NDOHLCFO_04534

75. L-tryptophan transport via diffusion (extracellular to periplasm)
   L-tryptophan zwitterion [extracellular space] ⇌ L-tryptophan zwitterion [periplasm]
   Genes: NDOHLCFO_02404 or NDOHLCFO_03146 or NDOHLCFO_04003 or NDOHLCFO_04534

76. Pantothenate transport via diffusion (extracellular to periplasm)
   (R)-pantothenate [extracellular space] ⇌ (R)-pantothenate [periplasm]
   Genes: NDOHLCFO_02404 or NDOHLCFO_03146 or NDOHLCFO_04003 or NDOHLCFO_04534

77. L-tyrosine transport via diffusion (extracellular to periplasm)
   L-tyrosine [extracellular space] ⇌ L-tyrosine [periplasm]
   Genes: NDOHLCFO_02404 or NDOHLCFO_03146 or NDOHLCFO_04003 or NDOHLCFO_04534

78. uracil transport via diffusion (extracellular to periplasm)
   uracil [extracellular space] ⇌ uracil [periplasm]
   Genes: NDOHLCFO_02404 or NDOHLCFO_03146 or NDOHLCFO_04003 or NDOHLCFO_04534

79. Urea transport via diffusion (extracellular to periplasm)
   carbamimidic acid [extracellular space] ⇌ carbamimidic acid [periplasm]
   Genes: NDOHLCFO_02404 or NDOHLCFO_03146 or NDOHLCFO_04003 or NDOHLCFO_04534

80. ethanesulfonate transport via diffusion (extracellular to periplasm)
   ethanesulfonate [extracellular space] ⇌ ethanesulfonate [periplasm]
   Genes: NDOHLCFO_02404 or NDOHLCFO_03146 or NDOHLCFO_04003 or NDOHLCFO_04534

81. butanesulfonate transport via diffusion (extracellular to periplasm)
   butane-1-sulfonate [extracellular space] ⇌ butane-1-sulfonate [periplasm]
   Genes: NDOHLCFO_02404 or NDOHLCFO_03146 or NDOHLCFO_04003 or NDOHLCFO_04534

82. lipoate transport via diffusion (extracellular to periplasm)
   (R)-lipoic acid [extracellular space] ⇌ (R)-lipoic acid [periplasm]
   Genes: NDOHLCFO_04003 or NDOHLCFO_04534 or NDOHLCFO_03146 or NDOHLCFO_02404

83. L-valine transport via diffusion (extracellular to periplasm)
   L-valine zwitterion [extracellular space] ⇌ L-valine zwitterion [periplasm]
   Genes: NDOHLCFO_02404 or NDOHLCFO_03146 or NDOHLCFO_04003 or NDOHLCFO_04534

84. xanthine transport via diffusion (extracellular to periplasm)
   7H-xanthine [extracellular space] ⇌ 7H-xanthine [periplasm]
   Genes: NDOHLCFO_02404 or NDOHLCFO_03146 or NDOHLCFO_04003 or NDOHLCFO_04534

85. D-xylose transport via diffusion (extracellular to periplasm)
   D-xylopyranose [extracellular space] ⇌ D-xylopyranose [periplasm]
   Genes: NDOHLCFO_02404 or NDOHLCFO_03146 or NDOHLCFO_04003 or NDOHLCFO_04534

86. 3-phenylpropionate transport via diffusion (extracellular to periplasm)
   3-phenylpropionate [extracellular space] ⇌ 3-phenylpropionate [periplasm]
   Genes: NDOHLCFO_02404 or NDOHLCFO_03146 or NDOHLCFO_04003 or NDOHLCFO_04534

87. 4-aminobutyrate transport via diffusion (extracellular to periplasm)
   gamma-aminobutyric acid [extracellular space] ⇌ gamma-aminobutyric acid [periplasm]
   Genes: NDOHLCFO_02404 or NDOHLCFO_03146 or NDOHLCFO_04003 or NDOHLCFO_04534

88. Phosphonate transport via diffusion (extracellular to periplasm)
   hydrogenphosphite [extracellular space] ⇌ hydrogenphosphite [periplasm]
   Genes: NDOHLCFO_02404 or NDOHLCFO_03146 or NDOHLCFO_04003 or NDOHLCFO_04534

89. beta D-galactose transport via diffusion (extracellular to periplasm)
   beta-D-galactose [extracellular space] ⇌ beta-D-galactose [periplasm]
   Genes: NDOHLCFO_04534 or NDOHLCFO_02404 or NDOHLCFO_03146 or NDOHLCFO_04003

90. putrescine transport via diffusion (extracellular to periplasm)
   1,4-butanediammonium [extracellular space] ⇌ 1,4-butanediammonium [periplasm]
   Genes: NDOHLCFO_02404 or NDOHLCFO_03146 or NDOHLCFO_04003 or NDOHLCFO_04534

91. pyruvate transport via diffusion (extracellular to periplasm)
   pyruvate [extracellular space] ⇌ pyruvate [periplasm]
   Genes: NDOHLCFO_02404 or NDOHLCFO_03146 or NDOHLCFO_04003 or NDOHLCFO_04534

92. sulfoaceate transport via diffusion (extracellular to periplasm)
   sulfonatoacetate [extracellular space] ⇌ sulfonatoacetate [periplasm]
   Genes: NDOHLCFO_04003 or NDOHLCFO_04534 or NDOHLCFO_02404 or NDOHLCFO_03146

93. D-serine transport via diffusion (extracellular to periplasm)
   D-serine [extracellular space] ⇌ D-serine [periplasm]
   Genes: NDOHLCFO_02404 or NDOHLCFO_03146 or NDOHLCFO_04003 or NDOHLCFO_04534

94. L-serine transport via diffusion (extracellular to periplasm)
   L-serine [extracellular space] ⇌ L-serine [periplasm]
   Genes: NDOHLCFO_02404 or NDOHLCFO_03146 or NDOHLCFO_04003 or NDOHLCFO_04534

95. nitric oxide transport via diffusion (extracellular to periplasm)
   nitric oxide [extracellular space] ⇌ nitric oxide [periplasm]
   Genes: NDOHLCFO_02404 or NDOHLCFO_03146 or NDOHLCFO_04003 or NDOHLCFO_04534

96. nitrious oxide transport via diffusion (extracellular to periplasm)
   dinitrogen oxide [extracellular space] ⇌ dinitrogen oxide [periplasm]
   Genes: NDOHLCFO_02404 or NDOHLCFO_03146 or NDOHLCFO_04003 or NDOHLCFO_04534

97. phenethylamine transport via diffusion (extracellular to periplasm)
   2-phenylethanaminium [extracellular space] ⇌ 2-phenylethanaminium [periplasm]
   Genes: NDOHLCFO_02404 or NDOHLCFO_03146 or NDOHLCFO_04003 or NDOHLCFO_04534

98. phenethylacetaldehyde transport via diffusion (extracellular to periplasm)
   phenylacetaldehyde [extracellular space] ⇌ phenylacetaldehyde [periplasm]
   Genes: NDOHLCFO_02404 or NDOHLCFO_03146 or NDOHLCFO_04003 or NDOHLCFO_04534

99. N-acetyl-D-galactosamine 1-phosphate transport via diffusion (extracellular to periplasm)
   N-acetyl-alpha-D-galactosamine 1-phosphate(2-) [extracellular space] ⇌ N-acetyl-alpha-D-galactosamine 1-phosphate(2-) [periplasm]
   Genes: NDOHLCFO_02404 or NDOHLCFO_03146 or NDOHLCFO_04003 or NDOHLCFO_04534

100. N-acetyl-D-galactosamine transport via diffusion (extracellular to periplasm)
   N-acetyl-alpha-D-galactosamine [extracellular space] ⇌ N-acetyl-alpha-D-galactosamine [periplasm]
   Genes: NDOHLCFO_02404 or NDOHLCFO_03146 or NDOHLCFO_04003 or NDOHLCFO_04534

101. D-glucuronate 1-phosphate transport via diffusion (extracellular to periplasm)
   1-phosphonato-alpha-D-glucuronate(3-) [extracellular space] ⇌ 1-phosphonato-alpha-D-glucuronate(3-) [periplasm]
   Genes: NDOHLCFO_02404 or NDOHLCFO_03146 or NDOHLCFO_04003 or NDOHLCFO_04534

102. UDP-D-glucuronate transport via diffusion (extracellular to periplasm)
   UDP-alpha-D-glucuronate(3-) [extracellular space] ⇌ UDP-alpha-D-glucuronate(3-) [periplasm]
   Genes: NDOHLCFO_02404 or NDOHLCFO_03146 or NDOHLCFO_04003 or NDOHLCFO_04534

103. isethionate transport via diffusion (extracellular to periplasm)
   isethionate [extracellular space] ⇌ isethionate [periplasm]
   Genes: NDOHLCFO_02404 or NDOHLCFO_03146 or NDOHLCFO_04003 or NDOHLCFO_04534

104. UDPglucose transport via diffusion (extracellular to periplasm)
   UDP-alpha-D-glucose(2-) [extracellular space] ⇌ UDP-alpha-D-glucose(2-) [periplasm]
   Genes: NDOHLCFO_02404 or NDOHLCFO_03146 or NDOHLCFO_04003 or NDOHLCFO_04534

105. UDPgalactose transport via diffusion (extracellular to periplasm)
   UDP-alpha-D-galactose(2-) [extracellular space] ⇌ UDP-alpha-D-galactose(2-) [periplasm]
   Genes: NDOHLCFO_03146 or NDOHLCFO_04003 or NDOHLCFO_04534 or NDOHLCFO_02404

106. N-acetyl-D-glucosamine 1-phosphate transport via diffusion (extracellular to periplasm)
   N-acetyl-alpha-D-glucosamine 1-phosphate(2-) [extracellular space] ⇌ N-acetyl-alpha-D-glucosamine 1-phosphate(2-) [periplasm]
   Genes: NDOHLCFO_02404 or NDOHLCFO_03146 or NDOHLCFO_04003 or NDOHLCFO_04534

107. UDP-N-acetyl-D-glucosamine transport via diffusion (extracellular to periplasm)
   UDP-N-acetyl-alpha-D-glucosamine(2-) [extracellular space] ⇌ UDP-N-acetyl-alpha-D-glucosamine(2-) [periplasm]
   Genes: NDOHLCFO_02404 or NDOHLCFO_03146 or NDOHLCFO_04003 or NDOHLCFO_04534

108. UDP-N-acetyl-D-galactosamine transport via diffusion (extracellular to periplasm)
   UDP-N-acetyl-alpha-D-galactosamine(2-) [extracellular space] ⇌ UDP-N-acetyl-alpha-D-galactosamine(2-) [periplasm]
   Genes: NDOHLCFO_02404 or NDOHLCFO_03146 or NDOHLCFO_04003 or NDOHLCFO_04534

109. Cyanide transport via diffusion (extracellular to periplasm)
   hydrogen cyanide [extracellular space] ⇌ hydrogen cyanide [periplasm]
   Genes: NDOHLCFO_02404 or NDOHLCFO_03146 or NDOHLCFO_04003 or NDOHLCFO_04534

110. sulfite transport via diffusion (extracellular to periplasm)
   sulfite [extracellular space] ⇌ sulfite [periplasm]
   Genes: NDOHLCFO_02404 or NDOHLCFO_03146 or NDOHLCFO_04003 or NDOHLCFO_04534

111. Thiocyanate transport via diffusion (extracellular to periplasm)
   thiocyanate [extracellular space] ⇌ thiocyanate [periplasm]
   Genes: NDOHLCFO_02404 or NDOHLCFO_03146 or NDOHLCFO_04003 or NDOHLCFO_04534

112. L-methionine S-oxide diffusion (extracellular)
   L-methionine (S)-S-oxide [extracellular space] ⇌ L-methionine (S)-S-oxide [periplasm]
   Genes: NDOHLCFO_02404 or NDOHLCFO_03146 or NDOHLCFO_04003 or NDOHLCFO_04534

113. L-methionine R-oxide diffusion (extracellular)
   L-methionine (R)-S-oxide [extracellular space] ⇌ L-methionine (R)-S-oxide [periplasm]
   Genes: NDOHLCFO_02404 or NDOHLCFO_03146 or NDOHLCFO_04003 or NDOHLCFO_04534

114. 3UMP transport via diffusion (extracellular to periplasm)
   3'-UMP(2-) [extracellular space] ⇌ 3'-UMP(2-) [periplasm]
   Genes: NDOHLCFO_02404 or NDOHLCFO_03146 or NDOHLCFO_04003 or NDOHLCFO_04534

115. methanesulfonate transport via diffusion (extracellular to periplasm)
   methanesulfonate [extracellular space] ⇌ methanesulfonate [periplasm]
   Genes: NDOHLCFO_02404 or NDOHLCFO_03146 or NDOHLCFO_04003 or NDOHLCFO_04534

116. 3GMP transport via diffusion (extracellular to periplasm)
   guanosine 3'-monophosphate(2-) [extracellular space] ⇌ guanosine 3'-monophosphate(2-) [periplasm]
   Genes: NDOHLCFO_02404 or NDOHLCFO_03146 or NDOHLCFO_04003 or NDOHLCFO_04534

117. sulfate transport via diffusion (extracellular to periplasm)
   sulfate [extracellular space] ⇌ sulfate [periplasm]
   Genes: NDOHLCFO_02404 or NDOHLCFO_03146 or NDOHLCFO_04003 or NDOHLCFO_04534

118. dopamine transport via diffusion (extracellular to periplasm)
   dopaminium(1+) [extracellular space] ⇌ dopaminium(1+) [periplasm]
   Genes: NDOHLCFO_02404 or NDOHLCFO_03146 or NDOHLCFO_04003 or NDOHLCFO_04534

119. 4-hydroxyphenylacetaldehyde transport via diffusion (extracellular to periplasm)
   (4-hydroxyphenyl)acetaldehyde [extracellular space] ⇌ (4-hydroxyphenyl)acetaldehyde [periplasm]
   Genes: NDOHLCFO_02404 or NDOHLCFO_03146 or NDOHLCFO_04003 or NDOHLCFO_04534

120. spermidine transport via diffusion (extracellular to periplasm)
   spermidine(3+) [extracellular space] ⇌ spermidine(3+) [periplasm]
   Genes: NDOHLCFO_04534 or NDOHLCFO_02404 or NDOHLCFO_03146 or NDOHLCFO_04003

121. ethanolamine transport via diffusion (extracellular)
   ethanolaminium(1+) [extracellular space] ⇌ ethanolaminium(1+) [periplasm]
   Genes: NDOHLCFO_02404 or NDOHLCFO_03146 or NDOHLCFO_04003 or NDOHLCFO_04534

122. glycerophosphserine transport via diffusion (extracellular to periplasm)
   sn-glycero-3-phosphoserine(1-) [extracellular space] ⇌ sn-glycero-3-phosphoserine(1-) [periplasm]
   Genes: NDOHLCFO_02404 or NDOHLCFO_03146 or NDOHLCFO_04003 or NDOHLCFO_04534

123. succinate transport via diffusion (extracellular to periplasm)
   succinate(2-) [extracellular space] ⇌ succinate(2-) [periplasm]
   Genes: NDOHLCFO_02404 or NDOHLCFO_03146 or NDOHLCFO_04003 or NDOHLCFO_04534

124. sucrose transport transport via diffusion (extracellular to periplasm)
   sucrose [extracellular space] ⇌ sucrose [periplasm]
   Genes: NDOHLCFO_02404 or NDOHLCFO_03146 or NDOHLCFO_04003 or NDOHLCFO_04534

125. Glycerol-2-phosphate transport via diffusion (extracellular to periplasm)
   glycerol 2-phosphate(2-) [extracellular space] ⇌ glycerol 2-phosphate(2-) [periplasm]
   Genes: NDOHLCFO_02404 or NDOHLCFO_03146 or NDOHLCFO_04003 or NDOHLCFO_04534

126. phospho-L-serine transport via diffusion (extracellular to periplasm)
   O-phosphonato-L-serine(2-) [extracellular space] ⇌ O-phosphonato-L-serine(2-) [periplasm]
   Genes: NDOHLCFO_02404 or NDOHLCFO_03146 or NDOHLCFO_04003 or NDOHLCFO_04534

127. Tartrate transport via diffusion (extracellular to periplasm)
   L-tartrate(2-) [extracellular space] ⇌ L-tartrate(2-) [periplasm]
   Genes: NDOHLCFO_02404 or NDOHLCFO_03146 or NDOHLCFO_04003 or NDOHLCFO_04534

128. Ribose 5-phosphate transport via diffusion (extracellular to periplasm)
   D-ribofuranose 5-phosphate(2-) [extracellular space] ⇌ D-ribofuranose 5-phosphate(2-) [periplasm]
   Genes: NDOHLCFO_02404 or NDOHLCFO_03146 or NDOHLCFO_04003 or NDOHLCFO_04534

129. phospho-L-threonine transport via diffusion (extracellular to periplasm)
   O-phosphonato-L-threonine(2-) [extracellular space] ⇌ O-phosphonato-L-threonine(2-) [periplasm]
   Genes: NDOHLCFO_02404 or NDOHLCFO_03146 or NDOHLCFO_04003 or NDOHLCFO_04534

130. phopho-L-tyrosine transport via diffusion (extracellular to periplasm)
   O(4)-phosphonatotyrosine(2-) [extracellular space] ⇌ O(4)-phosphonatotyrosine(2-) [periplasm]
   Genes: NDOHLCFO_02404 or NDOHLCFO_03146 or NDOHLCFO_04003 or NDOHLCFO_04534

131. taurine transport via diffusion (extracellular to periplasm)
   taurine [extracellular space] ⇌ taurine [periplasm]
   Genes: NDOHLCFO_02404 or NDOHLCFO_03146 or NDOHLCFO_04003 or NDOHLCFO_04534

132. L-threonine transport via diffusion (extracellular to periplasm)
   L-threonine zwitterion [extracellular space] ⇌ L-threonine zwitterion [periplasm]
   Genes: NDOHLCFO_02404 or NDOHLCFO_03146 or NDOHLCFO_04003 or NDOHLCFO_04534

133. thymidine transport via diffusion (extracellular to periplasm)
   thymidine [extracellular space] ⇌ thymidine [periplasm]
   Genes: NDOHLCFO_02404 or NDOHLCFO_03146 or NDOHLCFO_04003 or NDOHLCFO_04534

134. citrate transport via diffusion (extracellular to periplasm)
   citrate(3-) [extracellular space] ⇌ citrate(3-) [periplasm]
   Genes: NDOHLCFO_02404 or NDOHLCFO_03146 or NDOHLCFO_04003 or NDOHLCFO_04534

Subsystem: Transport, Outer Membrane Porin